Cardiolipin Biosynthesis CL(i-13:0/i-20:0/i-24:0/i-14:0) (SMP0059827, PW060771)

Organism: Homo sapiens
Category: Disease

Description
Cardiolipin (CL) is an important component of the inner mitochondrial membrane where it constitutes about 20% of the total lipid composition. It is essential for the optimal function of numerous enzymes that are involved in mitochondrial energy metabolism. (Wikipedia) Cardiolipin biosynthesis occurs mainly in the mitochondria, but there also exists an alternative synthesis route for CDP-diacylglycerol that takes place in the endoplasmic reticulum. This second route may supplement this pathway. All membrane-localized enzymes are coloured dark green in the image. First, dihydroxyacetone phosphate (or glycerone phosphate) from glycolysis is used by the cytosolic enzyme glycerol-3-phosphate dehydrogenase [NAD(+)] to synthesize sn-glycerol 3-phosphate. Second, the mitochondrial outer membrane enzyme glycerol-3-phosphate acyltransferase esterifies an acyl-group to the sn-1 position of sn-glycerol 3-phosphate to form 1-acyl-sn-glycerol 3-phosphate (lysophosphatidic acid or LPA). Third, the enzyme 1-acyl-sn-glycerol-3-phosphate acyltransferase converts LPA into phosphatidic acid (PA or 1,2-diacyl-sn-glycerol 3-phosphate) by esterifying an acyl-group to the sn-2 position of the glycerol backbone. PA is then transferred to the inner mitochondrial membrane to continue cardiolipin synthesis. Fourth, magnesium-dependent phosphatidate cytidylyltransferase catalyzes the conversion of PA into CDP-diacylglycerol. Fifth, CDP-diacylglycerol--glycerol-3-phosphate 3-phosphatidyltransferase synthesizes phosphatidylglycerophosphate (PGP). Sixth, phosphatidylglycerophosphatase and protein-tyrosine phosphatase dephosphorylates PGP to form phosphatidylglycerol (PG). Last, cardiolipin synthase catalyzes the synthesis of cardiolipin by transferring a phosphatidyl group from a second CDP-diacylglycerol to PG. It requires a divalent metal cation cofactor. Newly synthesized cardiolipins undergo remodeling, a process carried out by the enzyme tafazzin. A mutated tafazzin gene disrupts this post-synthetic remodeling and causes Barth syndrome (BTHS), an X-linked human disease (PMID: 16973164). BTHS patients seem to lack acyl specificity and consequently, many potential cardiolipin species can exist (PMID: 16226238).

Reactions and transport
1. NADH + Dihydroxyacetone phosphate + Hydrogen Ion => NAD + Glycerol 3-phosphate; catalyst: Glycerol-3-phosphate dehydrogenase [NAD(+)], cytoplasmic (GPD1)
2. Isotridecanoyl-CoA + Glycerol 3-phosphate => Coenzyme A + LPA(i-13:0/0:0); catalyst: Glycerol-3-phosphate acyltransferase 1, mitochondrial (GPAM)
3. LPA(i-13:0/0:0) + Isoeicosanoyl-CoA => Coenzyme A + PA(i-13:0/i-20:0); catalyst: 1-acyl-sn-glycerol-3-phosphate acyltransferase epsilon (AGPAT5)
4. Cytidine triphosphate + PA(i-13:0/i-20:0) => CDP-DG(i-13:0/i-20:0) + Pyrophosphate; catalyst: Phosphatidate cytidylyltransferase 2 (CDS2); EC 2.7.7.41
5. CDP-DG(i-13:0/i-20:0) + Glycerol 3-phosphate => Cytidine monophosphate + PGP(i-13:0/i-20:0); catalyst: CDP-diacylglycerol--glycerol-3-phosphate 3-phosphatidyltransferase, mitochondrial (PGS1); EC 2.7.8.5
6. Water + PGP(i-13:0/i-20:0) => PG(i-13:0/i-20:0) + Phosphate; catalyst: Phosphatidylglycerophosphatase and protein-tyrosine phosphatase 1 (PTPMT1)
7. PG(i-13:0/i-20:0) + CDP-DG(i-24:0/i-14:0) => Cytidine monophosphate + CL(i-13:0/i-20:0/i-24:0/i-14:0); catalyst: Cardiolipin synthase (CRLS1)

Linked pathways
Glycolysis via Dihydroxyacetone phosphate

Proteins
Phosphatidate cytidylyltransferase 2 (CDS2, O95674); Cardiolipin synthase (CRLS1, Q9UJA2); CDP-diacylglycerol--glycerol-3-phosphate 3-phosphatidyltransferase, mitochondrial (PGS1, Q32NB8); Glycerol-3-phosphate acyltransferase 1, mitochondrial (GPAM, Q9HCL2); Glycerol-3-phosphate dehydrogenase [NAD(+)], cytoplasmic (GPD1, P21695); Phosphatidylglycerophosphatase and protein-tyrosine phosphatase 1 (PTPMT1, Q8WUK0); 1-acyl-sn-glycerol-3-phosphate acyltransferase epsilon (AGPAT5, Q9NUQ2)

Metabolites
CDP-DG(i-13:0/i-20:0); CDP-DG(i-24:0/i-14:0); CL(i-13:0/i-20:0/i-24:0/i-14:0); Coenzyme A; Cytidine monophosphate; Cytidine triphosphate; Dihydroxyacetone phosphate; Glycerol 3-phosphate; Hydrogen Ion; Isoeicosanoyl-CoA; Isotridecanoyl-CoA; LPA(i-13:0/0:0); NAD; NADH; PA(i-13:0/i-20:0); PG(i-13:0/i-20:0); PGP(i-13:0/i-20:0); Phosphate; Pyrophosphate; Water

References
PMID 16678169, PMID 21173190, PMID 22409430, PMID 18238778, PMID 16460752, PMID 24549054, PMID 7772607, PMID 14702039, PMID 17974005